2676754.3 (emmamglass/bacterialvaginosis_interactions): Pantothenate and CoA biosynthesis
Organism: Bifidobacteriaceae bacterium NR002
11 reactions and 6 genes.
The model file names no subsystems; reactions are grouped by the subsystem or pathway that their identifiers have in BiGG, VMH, KEGG or MetaCyc, so a group may be only a fragment of its pathway.
Identifiers like gva:HMPREF0424_1043 are KEGG genes, often of other species, which seem to stand in for this genome's matching genes.

reaction | equation | compartment | EC | gene rule | PMID
rxn33164_c: Acetolactate Synthase | 2 Pyruvate + H+ → ALCTT + CO2 | cytosol | 2.2.1.6 | gva:HMPREF0424_1043 | -
rxn02128_c: ATP:pantothenate 4'-phosphotransferase | Pantetheine + ATP ⇌ Phosphopantetheine + ADP + H+ | cytosol | 2.7.1.33, 2.7.1.34 | gva:HMPREF0424_1063 | -
rxn32643_c: Pantetheine-Phosphate Adenylyltransferase | ATP + Phosphopantetheine → PPi + Dephospho-CoA | cytosol | 2.7.7.3 | gva:HMPREF0424_0332 | -
rxn33067_c: Dephospho-Coa Kinase | Dephospho-CoA + ATP → ADP + CoA + H+ | cytosol | 2.7.1.24 | gva:HMPREF0424_0605 | -
rxn03047_c: ATP:pantothenate 4'-phosphotransferase | N-Pantothenoylcysteine + ATP ⇌ (R)-4'-Phosphopantothenoyl-L-cysteine + ADP + H+ | cytosol | 2.7.1.33 | gva:HMPREF0424_1063 | -
rxn06023_c: CoA:apo-[acyl-carrier-protein] pantetheinephosphotransferase | apo-ACP + CoA ⇌ Adenosine 3-5-bisphosphate + ACP | cytosol | 2.7.8.-, 2.7.8.7 | gva:HMPREF0424_1194 | -
rxn00912_c: 5,10-Methylenetetrahydrofolate:3-Methyl-2-Oxobutanoate Hydroxymethyltransferase | H2O + 3-Methyl-2-oxobutanoate + 5-10-Methylenetetrahydrofolate ⇌ Tetrahydrofolate + 2-Dehydropantoate | cytosol | 2.1.2.11 | - | -
rxn37906_c: (R)-Pantoate:NADP+ 2-oxidoreductase | Pantoate + NADP ⇌ 2-Dehydropantoate + NADPH + H+ | cytosol | 1.1.1.169 | gva:HMPREF0424_1333 | -
rxn02130_c: (R)-pantetheine amidohydrolase | H2O + Pantetheine ⇌ PAN + Cysteamine | cytosol | 3.5.1.92 | - | -
rxn12510_c: ATP:pantothenate 4'-phosphotransferase | PAN + ATP ⇌ 4-phosphopantothenate + ADP + H+ | cytosol | 2.7.1.33 | gva:HMPREF0424_1063 | -
rxn01792_c: Pantothenate amidohydrolase | H2O + PAN ⇌ beta-Alanine + Pantoate | cytosol | 3.5.1.22 | - | -

Genes: gva:HMPREF0424_1043, gva:HMPREF0424_1063, gva:HMPREF0424_1333, gva:HMPREF0424_0605, gva:HMPREF0424_1194, gva:HMPREF0424_0332